dec_sp_cf (Porthmeus/MeMoMe): (31.1) / Purine / Pyrimidine
Organism: an organism or community that the file does not name
11 reactions.

- Phosphate + 5'-Deoxyadenosine -> Adenine + 5-deoxy-alpha-D-ribose 1-phosphate(2-) in the cytosol. S-methyl-5-thioadenosine phosphorylase, no gene assigned.
- GMP + dATP <-> dADP + GDP in the cytosol. guanylate kinase (GMP:dATP), no gene assigned.
- S-Dihydroorotate + NAD -> Orotate + H+ + NADH in the cytosol. (S)-dihydroorotate:NAD+ oxidoreductase (EC 1.3.1.14, 1.3.3.2), no gene assigned.
- ATP + GTP <-> Guanosine 5'-triphosphate,3'-diphosphate + AMP in the cytosol. ATP:GTP 3'-pyrophosphotransferase (EC 2.7.6.5), no gene assigned.
- H2O + dGTP <-> Triphosphate + Deoxyguanosine in the cytosol. dGTP triphosphohydrolase (EC 3.1.5.1), no gene assigned.
- Phosphate + Cytidine -> Ribose 1-phosphate + Cytosine in the cytosol. Cytidine:orthophosphate alpha-D-ribosyltransferase (EC 2.4.2.2), no gene assigned.
- NH3 + ATP + UTP -> Phosphate + 2 H+ + CTP + ADP in the cytosol. UTP:ammonia ligase(ADP-forming) (EC 6.3.4.2), no gene assigned. Closed in the default model.
- ITP + Uridine -> UMP + IDP + H+ in the cytosol. ITP:uridine 5'-phosphotransferase (EC 2.7.1.48), no gene assigned.
- Cytidine + ITP <-> CMP + IDP + H+ in the cytosol. ITP:cytidine 5'-phosphotransferase (EC 2.7.1.48), no gene assigned.
- Phosphate + Uridine -> Uracil + Ribose 1-phosphate in the cytosol. Uridine:orthophosphate ribosyltransferase (EC 2.4.2.2, 2.4.2.3), no gene assigned.
- Cytidine + UTP -> UDP + CMP + H+ in the cytosol. UTP:cytidine 5'-phosphotransferase (EC 2.7.1.48), no gene assigned.